One subsystem of AGORA2 Cutibacterium acnes HL053PA1, a genome-scale metabolic model of Cutibacterium acnes HL053PA1, version 2.01: 17 reactions and 20 genes.

1. 3-Sulfinoalanine:NAD+ Oxidoreductase
   3-Sulfino-L-alanine + H2O + NAD+ <-> 3-Sulfinopyruvate + NADH + Ammonium  (cytosol)
   Genes: HMPREF9564_RS11205

2. homoserine O-trans-acetylase, EC 2.3.1.31
   Acetyl-CoA + L-homoserine <-> O-Acetyl-L-homoserine + CoA  (cytosol)
   Genes: 765066.3.2140.peg

3. 3-Mercaptolactate:NAD+ Oxidoreductase, EC 1.1.1.27
   3-Mercaptolactate + NAD+ <-> H+ + 3-mercaptopyruvate + NADH  (cytosol)
   Genes: WP_002515491.1 or HMPREF9564_RS03185 or HMPREF9564_RS10780 or HMPREF9564_RS05010

4. 3-Mercaptopyruvate:Cyanide Sulfurtransferase, EC 2.8.1.2
   3-mercaptopyruvate + Sulfite -> Pyruvate + thiosulfate(2-)  (cytosol)
   Genes: HMPREF9564_RS05485

5. cysteine synthase (Thiosulfate), EC 2.5.1.47
   O-Acetyl-L-serine + Reduced thioredoxin + thiosulfate(2-) <-> Acetate + L-cysteine + H+ + Sulfite + Oxidized thioredoxin  (cytosol)
   Genes: HMPREF9564_RS02815

6. Cysteine Desulfhydrase, EC 4.4.1.1
   L-cysteine + H2O -> Hydrogen sulfide + Ammonium + Pyruvate  (cytosol)
   Genes: WP_002520374.1

7. cysteine synthase, EC 2.5.1.47
   O-Acetyl-L-serine + Hydrogen sulfide -> Acetate + L-cysteine + H+  (cytosol)
   Genes: 765066.3.1877_5.peg

8. L-methionine-S-oxide reductase, reversible, EC 1.8.4.13, 1.8.4.14
   L-Methionine Sulfoxide + Reduced thioredoxin <-> H2O + L-methionine + Oxidized thioredoxin  (cytosol)
   Genes: HMPREF9564_RS04740

9. Methionine Adenosyltransferase, EC 2.5.1.6
   ATP + H2O + L-methionine -> S-Adenosyl-L-methionine + phosphate + Diphosphate  (cytosol)
   Genes: HMPREF9564_RS01670

10. S-adenosyl-L-methionine:myricetin O-methyltransferase
   S-Adenosyl-L-methionine + 3-O-Methylmyricetin <-> S-Adenosyl-L-homocysteine + H+ + 3,5-O-Dimethylmyricetin  (cytosol)
   Genes: WP_002515421.1

11. S-adenosylhomocysteine nucleosidase reversible, EC 3.2.2.9
   S-Adenosyl-L-homocysteine + H2O <-> Adenine + S-Ribosyl-L-homocysteine  (cytosol)
   Genes: (HMPREF9564_RS02160 or WP_002518978.1) and HMPREF9564_RS02160

12. S-ribosylhomocysteine cleavage enzyme, EC 4.4.1.21
   S-Ribosyl-L-homocysteine -> 4,5-dihydroxy-2,3-pentanedione + L-homocysteine  (cytosol)
   Genes: HMPREF9564_RS08240 or WP_002550628.1 or HMPREF9564_RS12520

13. Cystathionine Beta-Synthase, EC 4.2.1.22
   L-homocysteine + L-serine -> L-cystathionine + H2O  (cytosol)
   Genes: 765066.3.1877_5.peg

14. S-adenosyl-L-methionine:S-adenosyl-L-methionine 3-amino-3-carboxypropyltransferase
   3 S-Adenosyl-L-methionine <-> 3 5-Methylthioadenosine + 4 H+ + Nicotianamine  (cytosol)
   Genes: HMPREF9564_RS02815

15. 3-Mercaptopyruvate Sulfurtransferase, EC 2.8.1.2
   hydrogen cyanide + 3-mercaptopyruvate -> H+ + Pyruvate + thiocyanate  (cytosol)
   Genes: HMPREF9564_RS05485

16. Serine acetyltransferase (EC 2.3.1.30)
   Acetyl-CoA + L-serine -> O-Acetyl-L-serine + CoA  (cytosol)
   Genes: 765066.3.2314_1.peg

17. L-Serine Ammonia-Lyase Ec:4.3.1.17
   L-serine -> Ammonium + Pyruvate  (cytosol)
   Genes: HMPREF9564_RS07995 and HMPREF9564_RS07995

Subsystem: Methionine and cysteine metabolism